SRR9221909.asm1 (Gibbons-Lab/2021_microbiome_course_data): Glycine, serine and threonine metabolism
Organism: an organism or community that the file does not name
6 reactions and 6 genes.
The model file names no subsystems; reactions are grouped by the subsystem or pathway that their identifiers have in BiGG, VMH, KEGG or MetaCyc, so a group may be only a fragment of its pathway.

1. CHOLD3
   Choline + Nicotinamide adenine dinucleotide phosphate => Betaine aldehyde + H+ + Nicotinamide adenine dinucleotide phosphate - reduced  (cytosol)
   Genes: k79_37_55 or k79_84_92

2. Betaine-aldehyde dehydrogenase, EC 1.2.1.8
   Betaine aldehyde + H2O + Nicotinamide adenine dinucleotide => Glycine betaine + 2 H+ + Nicotinamide adenine dinucleotide - reduced  (cytosol)
   Genes: k79_69_56

3. SERDA
   L-Serine => 2-aminoprop-2-enoate + H2O + H+  (cytosol)
   Genes: k79_134_41

4. APDH
   2-aminoprop-2-enoate + H2O + H+ => Ammonium + Pyruvate  (cytosol)

5. Serine racemase, EC 5.1.1.10, 5.1.1.18
   L-Serine <=> D-Serine  (cytosol)
   Genes: k79_81_17

6. L-serine ammonia-lyase, EC 4.3.1.15, 4.3.1.17, 4.3.1.19
   L-Serine => H+ + Ammonia + Pyruvate  (cytosol)
   Genes: k79_122_15

Genes: k79_69_56, k79_37_55, k79_84_92, k79_134_41, k79_81_17, k79_122_15